Pentose phosphate pathway in [Ruminococcus] lactaris ATCC 29176
Subsystem of Ruminococcus lactaris ATCC 29176 (cgj-tang/MAMBO_MCMC_run), a genome-scale metabolic model of [Ruminococcus] lactaris ATCC 29176. It holds 8 reactions and 11 genes.
The model file names no subsystems; reactions are grouped by the subsystem or pathway that their identifiers have in BiGG, VMH, KEGG or MetaCyc, so a group may be only a fragment of its pathway.

reaction | equation | compartment | EC | gene rule | PMID
G6PI: alpha-D-Glucose 6-phosphate ketol-isomerase | D-Glucose 6-phosphate ⇌ beta-D-glucose 6-phosphate | cytosol | 5.3.1.9 | 0000000.0.peg.170 [g231] | -
RPI: ribose-5-phosphate isomerase | alpha-D-Ribose 5-phosphate ⇌ D-ribulose 5-phosphate(2-) | cytosol | 5.3.1.6 | 471875.6.peg.1842 [g445] | -
RPE: ribulose 5-phosphate 3-epimerase | D-ribulose 5-phosphate(2-) ⇌ D-xylulose 5-phosphate(2-) | cytosol | 5.1.3.1 | 0000000.0.peg.1319 [g444] | -
TKT1: transketolase | alpha-D-Ribose 5-phosphate + D-xylulose 5-phosphate(2-) ⇌ Glyceraldehyde 3-phosphate + Sedoheptulose 7-phosphate | cytosol | 2.2.1.1 | 471875.6.peg.139 [g480] and 471875.6.peg.140 [g481] | -
TALA: transaldolase | Glyceraldehyde 3-phosphate + Sedoheptulose 7-phosphate ⇌ D-Erythrose 4-phosphate + D-Fructose 6-phosphate | cytosol | 2.2.1.2 | 471875.6.peg.138 [g463] | -
FBA3: Sedoheptulose 1,7-bisphosphate D-glyceraldehyde-3-phosphate-lyase | Sedoheptulose 1,7-bisphosphate ⇌ Dihydroxyacetone phosphate + D-Erythrose 4-phosphate | cytosol | 4.1.2.13 | 0000000.0.peg.1543 [g204] | -
TKT2: transketolase | D-Erythrose 4-phosphate + D-xylulose 5-phosphate(2-) ⇌ D-Fructose 6-phosphate + Glyceraldehyde 3-phosphate | cytosol | 2.2.1.1 | 471875.6.peg.139 [g480] and 471875.6.peg.140 [g481] | -
PFK_3: ATPSedoheptulose 7-phosphate 1-phosphotransferase | ATP + Sedoheptulose 7-phosphate → ADP + H+ + Sedoheptulose 1,7-bisphosphate | cytosol | 2.7.1.11 | 0000000.0.peg.134 [g380] or 0000000.0.peg.195 [g381] or 0000000.0.peg.390 [g382] or 0000000.0.peg.561 [g383] | -

Genes: 0000000.0.peg.1543, 0000000.0.peg.170, 0000000.0.peg.134, 0000000.0.peg.195, 0000000.0.peg.390, 0000000.0.peg.561, 0000000.0.peg.1319, 471875.6.peg.1842, 471875.6.peg.138, 471875.6.peg.139, 471875.6.peg.140